One subsystem of Path2Models BMID000000140696, a genome-scale metabolic model of Buchnera aphidicola (Cinara tujafilina): 10 reactions and 13 genes.
The model assigns no subsystems; reactions are grouped by the KEGG pathway of their KEGG reaction, so a group may be only a fragment of its pathway. Arrows are two-way because the pipeline did not curate directions.

1. 2-(Nomega-L-arginino)succinate arginine-lyase (fumarate-forming), EC 4.3.2.1
   L-argininium(1+) + fumarate(2-) <=> (N(omega)-L-arginino)succinate(1-)  (intracellular)
   Genes: BCTU_032 or MetaCyc_BU051_MONOMER
   KEGG R01086

2. L-Citrulline:L-aspartate ligase (AMP-forming), EC 6.3.4.5
   H(+) + diphosphate(3-) + AMP + (N(omega)-L-arginino)succinate(1-) <=> L-citrulline zwitterion + ATP + L-aspartate(1-)  (intracellular)
   Genes: BCTU_031 or MetaCyc_BU050_MONOMER
   KEGG R01954

3. Carbamoyl-phosphate:L-ornithine carbamoyltransferase, EC 2.1.3.3
   H(+) + L-citrulline zwitterion + phosphate <=> L-ornithinium(1+) + carbamoyl phosphate(2-)  (intracellular)
   Genes: BCTU_239 or MetaCyc_BU368_MONOMER
   KEGG R01398

4. N2-Acetyl-L-ornithine amidohydrolase, EC 3.5.1.14, 3.5.1.16
   H2O + N(2)-acetyl-L-ornithine zwitterion <=> L-ornithinium(1+) + acetate  (intracellular)
   Genes: MetaCyc_BU047_MONOMER
   KEGG R00669

5. acetyl-CoA:L-glutamate N-acetyltransferase, EC 2.1.4.1, 2.3.1.1
   H(+) + CoA + N-acetyl-L-glutamate(2-) <=> acetyl-CoA(4-) + L-glutamate  (intracellular)
   Genes: MetaCyc_BU456_MONOMER
   KEGG R00259

6. N2-Acetyl-L-ornithine:2-oxoglutarate aminotransferase, EC 2.6.1.11
   2-oxoglutarate + N(2)-acetyl-L-ornithine zwitterion <=> 2-acetamido-5-oxopentanoate + L-glutamate  (intracellular)
   Genes: MetaCyc_BU534_MONOMER
   KEGG R02283

7. N-acetyl-L-glutamate-5-semialdehyde:NADP+ 5-oxidoreductase (phosphrylating), EC 1.2.1.38
   H(+) + N-acetyl-L-gamma-glutamyl phosphate(3-) + NADPH <=> 2-acetamido-5-oxopentanoate + NADP(+) + phosphate  (intracellular)
   Genes: MetaCyc_BU048_MONOMER
   KEGG R03443

8. S-adenosylmethioninamine:putrescine 3-aminopropyltransferase, EC 2.5.1.16
   H(+) + spermidine(3+) + 5'-S-methyl-5'-thioadenosine <=> putrescine + S-adenosylmethioninaminium  (intracellular)
   Genes: MetaCyc_BU209_MONOMER
   KEGG R01920

9. S-adenosyl-L-methionine carboxy-lyase [(5-deoxy-5-adenosyl)(3-aminopropyl)methylsulfonium-forming], EC 4.1.1.50
   H(+) + S-adenosyl-L-methionine <=> CO(2) + S-adenosylmethioninaminium  (intracellular)
   Genes: MetaCyc_BU208_MONOMER
   KEGG R00178

10. ATP:N-acetyl-L-glutamate 5-phosphotransferase, EC 2.7.2.8
   ATP + N-acetyl-L-glutamate(2-) <=> N-acetyl-L-gamma-glutamyl phosphate(3-) + ADP  (intracellular)
   Genes: MetaCyc_BU049_MONOMER
   KEGG R02649

Genes: BCTU_031, MetaCyc_BU050_MONOMER, BCTU_032, MetaCyc_BU051_MONOMER, BCTU_239, MetaCyc_BU368_MONOMER, MetaCyc_BU048_MONOMER, MetaCyc_BU456_MONOMER, MetaCyc_BU209_MONOMER, MetaCyc_BU534_MONOMER, MetaCyc_BU049_MONOMER, MetaCyc_BU047_MONOMER, MetaCyc_BU208_MONOMER

Subsystem: Arginine and proline metabolism